Murein Recycling in Bacillus andreraoultii
Subsystem of EMBL GEMs Bacillus andreraoultii, a genome-scale metabolic model of Bacillus andreraoultii. It holds 4 reactions and 7 genes.
The model file names no subsystems; reactions are grouped by the subsystem or pathway that their identifiers have in BiGG, VMH, KEGG or MetaCyc, so a group may be only a fragment of its pathway.

- L-alanine-L-glutamate + H2O -> L-Alanine + L-Glutamate in the cytosol. L-alanyl-gamma-L-glutamate peptidase (EC 3.4.13.18), encoded by WP_033828469.1.
- H2O + Two disacharide linked murein units, tripeptide crosslinked tripeptide (A2pm->A2pm) (middle of chain) -> Two linked disacharide tripeptide murein units (uncrosslinked, middle of chain) in the periplasm. Murein L,D-endopeptidase (murein3px3p) (periplasm), encoded by WP_033828182.1 or WP_033828517.1 or WP_033828600.1 or WP_033829179.1.
- Two linked disacharide tripeptide murein units (uncrosslinked, middle of chain) -> 2 N-Acetyl-D-glucosamine(anhydrous)N-Acetylmuramyl-tripeptide in the periplasm. Murein lytic transglycosylase (murein3p3p) (periplasm), encoded by WP_033827327.1 or WP_033829532.1.
- N-Acetyl-D-glucosamine(anhydrous)N-Acetylmuramyl-tripeptide + H2O -> L-alanine-D-glutamate-meso-2,6-diaminoheptanedioate + N-Acetyl-D-glucosamine(anhydrous)N-Acetylmuramic acid in the periplasm. N-Acetyl-D-glucosamine(anhydrous)N-Acetylmuramyl-tripeptide amidase (periplasm), no gene assigned.